One subsystem of Oscillatoria-nigro-viridis (paromita98/RECONSTRUCTION-OF-GENOME-SCALE-METABOLIC-MODEL), a genome-scale metabolic model of an organism or community that the file does not name: 3 reactions and 3 genes.

1. 3-oxoadipate:NAD+ oxidoreductase, EC 1.3.1.32
   H+ + NADH + Maleylacetate → NAD + 3-Oxoadipate  (cytosol)
   Genes: NC_019729_1_153372_151996 or NC_019729_1_3263747_3262245 or NC_019729_1_976264_977718

2. 3-oxoadipate:NADP+ oxidoreductase, EC 1.3.1.32
   H+ + NADPH + Maleylacetate → NADP + 3-Oxoadipate  (cytosol)
   Genes: NC_019729_1_153372_151996 or NC_019729_1_3263747_3262245 or NC_019729_1_976264_977718

3. maleylacetate reductase, EC 1.3.1.32
   H+ + NADH + 5-Methylmaleylacetate → NAD + 2-Methyl-3-oxoadipate  (cytosol)
   Genes: NC_019729_1_153372_151996 or NC_019729_1_3263747_3262245 or NC_019729_1_976264_977718

Genes: NC_019729_1_153372_151996, NC_019729_1_3263747_3262245, NC_019729_1_976264_977718

Subsystem: 4-nitrophenol degradation II